One subsystem of filtered-Reactions.tbl (DriesClose/Validation-PaRMMoSaHN), a genome-scale metabolic model of an organism or community that the file does not name: 3 reactions and 4 genes.

1. malonyl-CoA carboxy-lyase (acetyl-CoA-forming), EC 4.1.1.9
   H+ + Malonyl-CoA => CO2 + Acetyl-CoA  (cytosol)
   Genes: KMAKEL_15480 or KMAKEL_19555

2. Methylmalonyl-CoA carboxy-lyase, EC 4.1.1.9
   Methylmalonyl-CoA => CO2 + Propionyl-CoA  (cytosol)
   Genes: KMAKEL_15480 or KMAKEL_19555

3. methylmalonyl-CoA carboxy-lyase, EC 7.2.4.3, 4.1.1.41
   H+ + L-methylmalonyl-CoA => CO2 + Propionyl-CoA  (cytosol)
   Genes: (KMAKEL_15480 or KMAKEL_19555 or KMAKEL_21545) and KMAKEL_21530

Subsystem: curacin A biosynthesis